One subsystem of . (ModelSEED/MicrobiomeNotebooks), a genome-scale metabolic model of Odoribacter splanchnicus DSM 20712: 4 reactions and 4 genes.
The model file names no subsystems; reactions are grouped by the subsystem or pathway that their identifiers have in BiGG, VMH, KEGG or MetaCyc, so a group may be only a fragment of its pathway.

- (R)-3-Hydroxybutanoyl-CoA <-> H2O + Crotonyl-CoA in the cytosol. (3R)-3-Hydroxybutanoyl-CoA hydro-lyase (EC 4.2.1.55), encoded by GBBCGM_16260.
- H2O + 2-Phosphoglycolate -> Phosphate + Glycolate in the cytosol. 2-Phosphoglycolate phosphohydrolase (EC 3.1.3.18), encoded by GBBCGM_07420 or GBBCGM_07455 or GBBCGM_16690.
- O2 + Glycolate -> H2O2 + Glyoxalate in the cytosol. Glycolate:oxygen 2-oxidoreductase (EC 1.1.3.15), no gene assigned.
- H2O + NAD + Glycolaldehyde -> NADH + 2 H+ + Glycolate in the cytosol. glycolaldehyde:NAD+ oxidoreductase (EC 1.2.1.21), no gene assigned.

Subsystem: Glyoxylate and dicarboxylate metabolism